Pyrimidine metabolism - Candidatus Portiera aleyrodidarum BT-QVLC
KEGG pathway plr00240
Organism: Candidatus Portiera aleyrodidarum BT-QVLC (Prokaryotes > Bacteria > other Gammaproteobacteria > Portiera)
The steps and any description are KEGG's general ones. This genome's genes are matched to them by orthology.
Class: Metabolism > Nucleotide metabolism

[Reactions]
L-Glutamine => Carbamoyl phosphate. 2 ATP + L-Glutamine + HCO3- + H2O <=> 2 ADP + Orthophosphate + L-Glutamate + Carbamoyl phosphate (R00575, EC 6.3.5.5). Catalysed by carbamoyl-phosphate synthase large subunit: carB (PAQ_188); carbamoyl-phosphate synthase small subunit: carA (PAQ_187).
